AGORA2 Streptococcus agalactiae GB00924: Glutamate metabolism
Organism: Streptococcus agalactiae GB00924
6 reactions and 6 genes.

1. glutamate racemase, EC 5.1.1.3
   D-Glutamate <-> L-glutamate  (cytosol)
   Genes: 1154952.3.1695.peg

2. L-Alanine Transaminase, EC 2.6.1.2
   2-Oxoglutarate + L-alanine <-> L-glutamate + Pyruvate  (cytosol)
   Genes: 1154952.3.1623.peg

3. ATP:L-glutamate 1-phosphotransferase
   ATP + L-glutamate + H+ <-> ADP + L-Glutamyl 1-phosphate  (cytosol)
   Genes: SAG0361_RS113310 or QOR44_RS08600

4. Glutamine Synthetase, EC 6.3.1.2
   ATP + L-glutamate + Ammonium -> ADP + L-glutamine + H+ + phosphate  (cytosol)
   Genes: 1154952.3.1524_18.peg

5. glutamate dehydrogenase (NADP), EC 1.4.1.4
   L-glutamate + H2O + NADP+ <-> 2-Oxoglutarate + H+ + NADPH + Ammonium  (cytosol)
   Genes: 1154952.3.656_8.peg

6. 1-pyrroline-5-carboxylate dehydrogenase, EC 1.5.1.12
   1-Pyrroline-5-carboxylate + 2 H2O + NAD+ -> L-glutamate + H+ + NADH  (cytosol)

Genes: 1154952.3.1623.peg, SAG0361_RS113310, QOR44_RS08600, 1154952.3.1524_18.peg, 1154952.3.656_8.peg, 1154952.3.1695.peg